AGORA2 Escherichia coli KTE118: Benzoate degradation
Organism: Escherichia coli KTE118
3 reactions and 2 genes.

1. 3-oxoadipyl-CoA thiolase (3OXCOAT), EC 2.3.1.174
   Coenzyme A + 3-Oxoadipyl-CoA → Acetyl-CoA + Succinyl-CoA  (cytosol)

2. 1,2-dihydrodihydroxybenzoate dehydrogenase (BZDIOLDH), EC 1.3.1.25
   cis-1,2-dihydroxycyclohexa-3,5-diene-1-carboxylate + Nicotinamide adenine dinucleotide → Catechol + Carbon dioxide + proton + Nicotinamide adenine dinucleotide - reduced  (cytosol)
   Genes: WP_000347625.1

3. benzoylformate carboxy-lyase (BZLFCL)
   Benzoylformate + proton ⇌ Benzaldehyde + Carbon dioxide  (cytosol)
   Genes: A1Y5_RS0125205

Genes: WP_000347625.1, A1Y5_RS0125205